Exchange and demand reactions in Limosilactobacillus reuteri
Subsystem of Lreu_3c6 (Lactobacillus_reuteri_MM41A_GEM), a genome-scale metabolic model of Limosilactobacillus reuteri. It holds 105 reactions.

Boundary reactions, extracellular space, leaves the system: 2 Aminoethyl phosphonate; 2 hydroxy 3 methyl butanoate; 2 hydroxy 3 methyl pentanoate; L 2 hydroxyisocaproate; 2 methyl butanoic acid; 2 methylbutyraldehyde; 2 methylpropanoic acid; 3 methylbutanoic acid; 3 methylbutanal; 4-Aminobutanoate; Acetate; Acetaldehyde; N Acetyl D galactosamine; N-Acetyl-D-glucosamine; N-Acetyl-D-mannosamine; R Acetoin; 2-Oxoglutarate; D-Alanine; L-Asparagine; R R 2 3 Butanediol; Benzaldehyde; Cellobiose; Methanethiol; Choline; Citrate; Diacetyl; Ethanol; Folate; Formate; D-Fructose; D-Galactose; Galactitol; Glycolaldehyde; D Gluconate; L-Glutamine; Glycine betaine; Glycerol 3-phosphate; Glycerol; Hydrogen sulfide; Hypoxanthine; L-Lactate; Lactose; L-Malate; D-Mannose; D-Methionine; D-Mannitol; NMN; O2; L Ornithine; Phenylacetaldehyde; Phenylethyl alcohol; Diphosphate; L-Proline; Putrescine; Pyruvate; D-Ribose; D-Sorbitol; D-Serine; Sulfate; Spermidine; Succinate; Sucrose; Trehalose; L-Tyrosine.

Boundary reactions, extracellular space, both ways: 4-Aminobenzoate; L-Aspartate; CO2; Fe2+; Iron (Fe3+); Guanine; H2O; H+; Inosine; Mn2+; Nicotinate; Ammonium; Orotate; L-Phenylalanine; Phosphate; (R)-Pantothenate; Riboflavin; Thiamin; Uracil; Xanthine; Zinc.

Boundary reactions, default, both ways: Adenine; Thymidine.

Boundary reactions, extracellular space, enters the system: L-Alanine; L-Arginine; L-Cysteine; D-Glucose; Glycine; L-Histidine; L-Isoleucine; L-Leucine; L-Lysine; L-Methionine; L-Serine; L-Threonine; L-Valine.

Boundary reactions, default, leaves the system: Dihydroxyacetone; Deoxyribose; Maltose.

Boundary reactions, default, enters the system: L-Glutamate.

Boundary reactions, extracellular space, closed by default: L-Tryptophan.